Pyrimidine catabolism in Streptococcus agalactiae MRI Z1 214
Subsystem of AGORA2 Streptococcus agalactiae MRI Z1 214, a genome-scale metabolic model of Streptococcus agalactiae MRI Z1 214, version 2.01. It holds 12 reactions and 13 genes.

1. ATP:2-deoxy-5-hydroxymethylcytidine-5-diphosphate phosphotransferase (2DOHMC5DPT)
   2-Deoxy-5-hydroxymethylcytidine-5-diphosphate + ATP ⇌ 2-Deoxy-5-hydroxymethylcytidine-5-triphosphate + ADP  (cytosol)
   Genes: WP_000438312.1

2. dCMP deaminase irreversible (DCMPDAi)
   dCMP + H2O + H+ → dUMP + Ammonium  (cytosol)
   Genes: SAG0162_RS23475

3. 5-Nucleotidase (dUMP) (NTD1), EC 3.1.3.5, 3.1.3.89
   dUMP + H2O → Deoxyuridine + phosphate  (cytosol)
   Genes: SAG0162_RS13925

4. dCTP aminohydrolase (dUMP-forming) (DCTPAH)
   dCTP + 2 H2O → dUMP + Ammonium + Diphosphate  (cytosol)
   Genes: SAG0162_RS20880 or WP_000526762.1

5. DUTP Diphosphatase (DUTPDP), EC 3.6.1.-, 3.6.1.23, 3.6.1.9
   dUTP + H2O → dUMP + H+ + Diphosphate  (cytosol)
   Genes: (SAG0162_RS19755 or WP_000049186.1) or (WP_000905327.1 or SAG0162_RS15075)

6. 5-Nucleotidase (UMP) (NTD2), EC 3.1.3.5
   H2O + UMP → phosphate + Uridine  (cytosol)
   Genes: SAG0162_RS13925

7. Pyrimidine-Nucleoside Phosphorylase (Uracil) (PYNP2r), EC 2.4.2.2, 2.4.2.3
   phosphate + Uridine ⇌ alpha-D-Ribose 1-phosphate + uracil  (cytosol)
   Genes: SAG0162_RS21435 or SAG0162_RS19570 or udp

8. 5-Nucleotidase (dCMP) (NTD3), EC 3.1.3.5, 3.1.3.89
   dCMP + H2O → Deoxycytidine + phosphate  (cytosol)
   Genes: SAG0162_RS13925

9. Deoxycytidine Deaminase (DCYTD), EC 3.5.4.5
   Deoxycytidine + H2O + H+ → Deoxyuridine + Ammonium  (cytosol)
   Genes: (WP_000526762.1 or SAG0162_RS20880) or SAG0162_RS24025

10. 5-Nucleotidase (CMP) (NTD4), EC 3.1.3.5, 3.1.3.91
   CMP + H2O → Cytidine + phosphate  (cytosol)
   Genes: SAG0162_RS13925

11. Cytidine Deaminase (CYTD), EC 3.5.4.5
   Cytidine + H2O + H+ → Ammonium + Uridine  (cytosol)
   Genes: (SAG0162_RS20880 or WP_000526762.1) or SAG0162_RS24025

12. 5-Nucleotidase (dTMP) (NTD5), EC 3.1.3.35, 3.1.3.5, 3.1.3.89
   dTMP + H2O → phosphate + Thymidine  (cytosol)
   Genes: SAG0162_RS13925

Genes: WP_000438312.1, SAG0162_RS20880, WP_000526762.1, SAG0162_RS24025, SAG0162_RS23475, SAG0162_RS19755, WP_000049186.1, WP_000905327.1, SAG0162_RS15075, SAG0162_RS13925, SAG0162_RS21435, SAG0162_RS19570, udp